SRR9206083.asm1 (Gibbons-Lab/2021_microbiome_course_data): Amino acids and related molecules
Organism: an organism or community that the file does not name
18 reactions and 12 genes.
The model file names no subsystems; reactions are grouped by the subsystem or pathway that their identifiers have in BiGG, VMH, KEGG or MetaCyc, so a group may be only a fragment of its pathway.

1. Tetrahydrodipicolinate acetyltransferase (APATi), EC 2.3.1.-, 2.3.1.89
   Acetyl-CoA + H2O + 2,3,4,5-Tetrahydrodipicolinate <-> N Acetyl L 2 amino 6 oxopimelate + Coenzyme A  (cytosol)

2. Acetyl L L diaminopimelate aminotransferase (APTA1i)
   N Acetyl L 2 amino 6 oxopimelate + L-Glutamate -> N6 Acetyl LL 2 6 diaminopimelate + 2-Oxoglutarate  (cytosol)
   Genes: k141_77_11

3. N6 acetyl LL 2 6 diaminoheptanedioate amidohydrolase (ADPDA)
   N6 Acetyl LL 2 6 diaminopimelate + H2O <-> LL-2,6-Diaminoheptanedioate + Acetate  (cytosol)

4. Histidinol phosphate transaminase (HSTPTr), EC 2.6.1.9
   L-Glutamate + 3-(Imidazol-4-yl)-2-oxopropyl phosphate <-> 2-Oxoglutarate + L-Histidinol phosphate  (cytosol)
   Genes: k141_97_62

5. Dihydroxy acid dehydratase  2 3 dihydroxy 3 methylpentanoate (DHAD3)
   (R)-2,3-Dihydroxy-3-methylpentanoate -> R 2 Oxo 3 methylpentanoate + H2O  (cytosol)
   Genes: k141_54_244

6. Isoleucine dehydrogenase (ILEDHr), EC 1.4.1.20, 1.4.1.9
   H2O + L-Isoleucine + Nicotinamide adenine dinucleotide <-> R 2 Oxo 3 methylpentanoate + H+ + Nicotinamide adenine dinucleotide - reduced + Ammonium  (cytosol)

7. Imidazole glycerol 3 phosphate synthase (IG3PS_1), EC 2.4.2.-, 4.1.3.-
   L-Glutamine + 5-[(5-phospho-1-deoxyribulos-1-ylamino)methylideneamino]-1-(5-phosphoribosyl)imidazole-4-carboxamide -> 5-Amino-1-(5-Phospho-D-ribosyl)imidazole-4-carboxamide + D-erythro-1-(Imidazol-4-yl)glycerol 3-phosphate + L-Glutamate + H+  (cytosol)
   Genes: k141_73_133 or (k141_73_131 and k141_73_133)

8. Imidazoleglycerol phosphate dehydratase (IGPDH_1), EC 4.2.1.19
   D-erythro-1-(Imidazol-4-yl)glycerol 3-phosphate -> H2O + 3-(Imidazol-4-yl)-2-oxopropyl phosphate  (cytosol)
   Genes: k141_97_61

9. Imidazolonepropionase (IZPN_1), EC 3.5.2.7
   4-Imidazolone-5-propanoate + H2O -> N-Formimidoyl-L-glutamate  (cytosol)
   Genes: k141_136_17

10. L methionine S oxide reductase  trdrd (METSR_S1), EC 1.8.4.13, 1.8.4.14
   L Methionine S oxide + Reduced thioredoxin -> H2O + L-Methionine + Oxidized thioredoxin  (cytosol)
   Genes: k141_40_13

11. L methionine R oxide  H2O2 (METSR_R2)
   Hydrogen peroxide + L-Methionine -> H2O + L methionine R oxide  (cytosol)
   Genes: k141_40_13

12. L methionine R oxide reductase  trdrd (METSR_R1)
   L methionine R oxide + Reduced thioredoxin -> H2O + L-Methionine + Oxidized thioredoxin  (cytosol)
   Genes: k141_40_13

13. Phosphoribosyl AMP cyclohydrolase (PRAMPC_1), EC 3.5.4.19
   H2O + 1-(5-Phosphoribosyl)-AMP -> 1-(5-Phosphoribosyl)-5-[(5-phosphoribosylamino)methylideneamino]imidazole-4-carboxamide  (cytosol)
   Genes: k141_73_134

14. 5 deoxyribos 5 ylhomocysteinase (RHCYS), EC 4.4.1.21
   H2O + S-Ribosyl-L-homocysteine -> L-Homocysteine + D-Ribose  (cytosol)

15. Sulfinoalanine decarboxylase (SALADC2), EC 4.1.1.15, 4.1.1.29
   L-Cysteate + H+ -> CO2 + Taurine  (cytosol)

16. O succinylhomoserine lyase  methanethiol (SHSL3), EC 4.2.99.9
   Methanethiol + O-Succinyl-L-homoserine -> H+ + L-Methionine + Succinate  (cytosol)
   Genes: k141_64_29

17. Tryptophanase  L cysteine (TRPAS1), EC 4.4.1.1, 4.4.1.28, 4.4.1.8
   L-Cysteine + H2O -> Hydrogen sulfide + Ammonium + Pyruvate  (cytosol)
   Genes: k141_121_22

18. 2 keto 4 methylthiobutyrate transamination (UNK5)
   2-keto-4-methylthiobutyrate + L-Aspartate -> L-Methionine + Oxaloacetate  (cytosol)
   Genes: k141_8_101